One subsystem of FNEB6-bin-10_model_KBase_model (celawson87/reverseEcology), a genome-scale metabolic model of an organism or community that the file does not name: 11 reactions and 17 genes.
The model file names no subsystems; reactions are grouped by the subsystem or pathway that their identifiers have in BiGG, VMH, KEGG or MetaCyc, so a group may be only a fragment of its pathway.

1. phosphate oxaloacetate carboxy lyase adding phosphatephosphoenolpyruvate forming, EC 4.1.1.31
   Phosphate + Oxaloacetate + H+ <-> H2O + CO2 + Phosphoenolpyruvate  (cytosol_0)
   Genes: ((FNEB6-bin-10.genome.CDS.11712)) or ((FNEB6-bin-10.genome.CDS.9007))

2. ATP pyruvate phosphate phosphotransferase, EC 2.7.9.1
   ATP + Phosphate + Pyruvate <-> PPi + AMP + Phosphoenolpyruvate + 2 H+  (cytosol_0)
   Genes: FNEB6-bin-10.genome.CDS.7506

3. diphosphate oxaloacetate carboxy lyase transphosphorylatingphosphoenolpyruvate forming, EC 4.1.1.38
   PPi + Oxaloacetate -> Phosphate + CO2 + Phosphoenolpyruvate  (cytosol_0)
   Genes: FNEB6-bin-10.genome.CDS.13086

4. (S)-lactaldehyde:NAD+ oxidoreductase, EC 1.2.1.-, 1.2.1.21, 1.2.1.22
   H2O + NAD + L-Lactaldehyde <-> NADH + 2 H+ + L-Lactate  (cytosol_0)
   Genes: FNEB6-bin-10.genome.CDS.8750

5. (S)-Lactate:ferricytochrome-c 2-oxidoreductase, EC 1.1.2.3
   2 Cytochrome c3+ + L-Lactate <-> Pyruvate + 2 H+ + 2 Cytochrome c2+  (cytosol_0)
   Genes: FNEB6-bin-10.genome.CDS.13503 or FNEB6-bin-10.genome.CDS.8867 or FNEB6-bin-10.genome.CDS.8192

6. Acetyl-CoA:formate C-acetyltransferase, EC 2.3.1.54
   Acetyl-CoA + Formate <-> CoA + Pyruvate  (cytosol_0)
   Genes: ((FNEB6-bin-10.genome.CDS.9400)) or ((FNEB6-bin-10.genome.CDS.9399))

7. Acetyl phosphate phosphohydrolase, EC 3.6.1.7
   H2O + Acetylphosphate -> Phosphate + Acetate + H+  (cytosol_0)
   Genes: FNEB6-bin-10.genome.CDS.8520

8. S Lactoylglutathione hydrolase, EC 3.1.2.6
   H2O + (R)-S-Lactoylglutathione -> GSH + H+ + D-Lactate  (cytosol_0)
   Genes: FNEB6-bin-10.genome.CDS.10911

9. S Lactoylglutathione methylglyoxal lyase isomerizing, EC 4.4.1.5
   (R)-S-Lactoylglutathione <-> GSH + 2-Oxopropanal  (cytosol_0)
   Genes: FNEB6-bin-10.genome.CDS.10172 or FNEB6-bin-10.genome.CDS.12446 or FNEB6-bin-10.genome.CDS.10453

10. acetyl CoA glyoxylate C acetyltransferase thioester hydrolysing carboxymethyl forming, EC 2.3.3.9, 4.1.3.2
   H2O + Acetyl-CoA + Glyoxalate -> CoA + H+ + L-Malate  (cytosol_0)
   Genes: FNEB6-bin-10.genome.CDS.11345

11. S malate NAD oxidoreductase decarboxylating, EC 1.1.1.38, 1.1.1.39
   NAD + L-Malate -> NADH + CO2 + Pyruvate  (cytosol_0)
   Genes: FNEB6-bin-10.genome.CDS.12942

Genes: FNEB6-bin-10.genome.CDS.11712, FNEB6-bin-10.genome.CDS.9007, FNEB6-bin-10.genome.CDS.13086, FNEB6-bin-10.genome.CDS.13503, FNEB6-bin-10.genome.CDS.8867, FNEB6-bin-10.genome.CDS.8192, FNEB6-bin-10.genome.CDS.8750, FNEB6-bin-10.genome.CDS.7506, FNEB6-bin-10.genome.CDS.12942, FNEB6-bin-10.genome.CDS.8520, FNEB6-bin-10.genome.CDS.10911, FNEB6-bin-10.genome.CDS.9400, FNEB6-bin-10.genome.CDS.9399, FNEB6-bin-10.genome.CDS.11345, FNEB6-bin-10.genome.CDS.10172, FNEB6-bin-10.genome.CDS.12446, FNEB6-bin-10.genome.CDS.10453

Subsystem: Pyruvate metabolism